Pathway: Biosynthesis of unsaturated fatty acids - Acinetobacter baumannii ZW85-1
KEGG pathway abaz01040
Organism: Acinetobacter baumannii ZW85-1 (Prokaryotes > Bacteria > other Gammaproteobacteria > Acinetobacter)
Projected from a reference pathway through KEGG orthologs, so not all of it need apply to this organism.
Class: Metabolism > Lipid metabolism

[Reactions]
  Palmitoyl-CoA => Hexadecanoic acid. Palmitoyl-CoA + H2O <=> CoA + Hexadecanoic acid (R01274, EC 3.1.2.2, 3.1.2.20, 3.1.2.-). Catalysed by acyl-CoA thioesterase I: P795_12785; acyl-CoA thioesterase II: P795_1965; acyl-CoA thioesterase: P795_2500.
  Stearoyl-CoA => Oleoyl-CoA. Stearoyl-CoA + 2 Ferrocytochrome b5 + Oxygen + 2 H+ <=> Oleoyl-CoA + 2 Ferricytochrome b5 + 2 H2O (R02222, EC 1.14.19.1). Catalysed by stearoyl-CoA desaturase (Delta-9 desaturase): P795_2755.
  Links Stearoyl-CoA and Oleoyl-CoA. Stearoyl-CoA + NADPH + H+ + Oxygen <=> Oleoyl-CoA + NADP+ + 2 H2O (R12048, EC 1.14.19.-). Catalysed by NADPH-dependent stearoyl-CoA 9-desaturase: P795_17030, P795_4665; stearoyl-CoA 9-desaturase NADPH oxidoreductase: P795_17035, P795_4660.
  Palmitoyl-CoA => Palmitoleoyl-CoA. Palmitoyl-CoA + 2 Ferrocytochrome b5 + Oxygen + 2 H+ <=> Palmitoleoyl-CoA + 2 Ferricytochrome b5 + 2 H2O (R12173, EC 1.14.19.1). Catalysed by stearoyl-CoA desaturase (Delta-9 desaturase): P795_2755.
